The Consensus Genome-Scale Metabolic Model of Yeast (hongzhonglu/digital_cell_course): Biosynthesis of unsaturated fatty acids
Organism: Saccharomyces cerevisiae S288C
9 reactions and 4 genes.

reaction | equation | compartment | EC | gene rule | PMID
r_2154: elongase I (3-oxotetradecanoyl-CoA) | lauroyl-CoA + malonyl-CoA + H+ -> CO2 + CoA + 3-oxotetradecanoyl-CoA | endoplasmic reticulum membrane | 2.3.1.199 | ELO1 [YJL196C] | 22345606
r_2155: elongase I (3-oxopalmitoyl-CoA) | malonyl-CoA + H+ + myristoyl-CoA -> CO2 + CoA + 3-oxopalmitoyl-CoA | endoplasmic reticulum membrane | 2.3.1.199 | ELO1 [YJL196C] | 22345606
r_2157: elongase II or III (3-oxoicosanoyl-CoA) | malonyl-CoA + H+ + stearoyl-CoA -> CO2 + CoA + 3-oxoicosanoyl-CoA | endoplasmic reticulum membrane | 2.3.1.199 | ELO2 [YCR034W] or ELO3 [YLR372W] | 22345606
r_2158: elongase II or III (3-oxodocosanoyl-CoA) | malonyl-CoA + H+ + icosanoyl-CoA -> CO2 + CoA + 3-oxodocosanoyl-CoA | endoplasmic reticulum membrane | 2.3.1.199 | ELO2 [YCR034W] or ELO3 [YLR372W] | 22345606
r_2159: elongase II or III (3-oxotetracosanoyl-CoA) | malonyl-CoA + H+ + docosanoyl-CoA -> CO2 + CoA + 3-oxotetracosanoyl-CoA | endoplasmic reticulum membrane | 2.3.1.199 | ELO2 [YCR034W] or ELO3 [YLR372W] | 22345606
r_2160: elongase III (3-oxohexacosanoyl-CoA) | malonyl-CoA + H+ + tetracosanoyl-CoA -> CO2 + CoA + 3-oxohexacosanoyl-CoA | endoplasmic reticulum membrane | 2.3.1.199 | ELO3 [YLR372W] | 22345606
r_2182: palmitoyl-CoA desaturase (n-C16:0CoA -> n-C16:1CoA), ER membrane | H+ + palmitoyl-CoA + oxygen + NADH -> 2 H2O + palmitoleoyl-CoA(4-) + NAD | endoplasmic reticulum membrane | 1.14.19.1 | OLE1 [YGL055W] | 22345606
r_2183: stearoyl-CoA desaturase (n-C18:0CoA -> n-C18:1CoA), ER membrane | H+ + stearoyl-CoA + oxygen + NADH -> 2 H2O + NAD + oleoyl-CoA | endoplasmic reticulum membrane | 1.14.19.1 | OLE1 [YGL055W] | 22345606
r_4583: palmitoyl-CoA hydrolase | H2O + trans-2,cis-9-octadecadienoyl-CoA -> CoA + H+ + (9Z,12Z)-octadecadienoate | cytoplasm | 3.1.2.-, 3.1.2.2 | - | -

Genes: ELO1, ELO2, ELO3, OLE1